Stanieria-Cyanosphaera (paromita98/RECONSTRUCTION-OF-GENOME-SCALE-METABOLIC-MODEL): D-sorbitol biosynthesis I
Organism: Stanieria cyanosphaera
4 reactions and 1 gene.

reaction | equation | compartment | EC | gene rule | PMID
D-glucose-6-phosphate aldose-ketose-isomerase | D-glucose-6-phosphate <=> D-fructose-6-phosphate | cytosol | 5.3.1.9 | NC_019748_1_2183164_2184684 | -
beta-D-Glucose 6-phosphate ketol-isomerase | beta-D-Glucose 6-phosphate <=> D-fructose-6-phosphate | cytosol | 5.3.1.9 | NC_019748_1_2183164_2184684 | -
alpha-D-Glucose 6-phosphate ketol-isomerase | D-glucose-6-phosphate <=> beta-D-Glucose 6-phosphate | cytosol | 5.3.1.9 | NC_019748_1_2183164_2184684 | -
alpha-D-Glucose 6-phosphate ketol-isomerase | 6-O-phosphonato-alpha-D-glucopyranose <=> 6-O-phosphonato-beta-D-fructofuranose | cytosol | 5.3.1.9 | NC_019748_1_2183164_2184684 | -